A KEGG organism pathway
Organism: Acinetobacter sp. WCHAc010052 (Prokaryotes > Bacteria > other Gammaproteobacteria > Acinetobacter)
The steps and any description are KEGG's general ones. This genome's genes are matched to them by orthology.
Only part of this genome's gene assignments is listed here.

## Reaction sequence 1
Step 1: 3-Methyl-2-oxobutanoic acid + Acetyl-CoA <=> alpha-Isopropylmalate. alpha-Isopropylmalate + CoA <=> Acetyl-CoA + 3-Methyl-2-oxobutanoic acid + H2O (R01213, EC 2.3.3.13). Catalysed by 2-isopropylmalate synthase: leuA (CDG61_02885).
Step 2: alpha-Isopropylmalate <=> (2R,3S)-3-Isopropylmalate. alpha-Isopropylmalate <=> 2-Isopropylmaleate + H2O (R03968, EC 4.2.1.33). Catalysed by 3-isopropylmalate/(R)-2-methylmalate dehydratase large subunit: leuC (CDG61_15100); 3-isopropylmalate/(R)-2-methylmalate dehydratase small subunit: leuD (CDG61_15095). Then: (2R,3S)-3-Isopropylmalate <=> 2-Isopropylmaleate + H2O (R04001, EC 4.2.1.33). Catalysed by 3-isopropylmalate/(R)-2-methylmalate dehydratase large subunit: leuC; 3-isopropylmalate/(R)-2-methylmalate dehydratase small subunit: leuD.
Step 3: (2R,3S)-3-Isopropylmalate => 4-Methyl-2-oxopentanoate. (2R,3S)-3-Isopropylmalate + NAD+ <=> (2S)-2-Isopropyl-3-oxosuccinate + NADH + H+ (R04426, EC 1.1.1.85). Catalysed by 3-isopropylmalate dehydrogenase: leuB (CDG61_15085). Then: 4-Methyl-2-oxopentanoate + CO2 <=> (2S)-2-Isopropyl-3-oxosuccinate (R01652). Non-enzymatic.

## Reaction sequence 2
Step 1: L-Serine <=> O-Acetyl-L-serine. L-Serine + Acetyl-CoA <=> O-Acetyl-L-serine + CoA (R00586, EC 2.3.1.30). Catalysed by serine O-acetyltransferase: cysE (CDG61_10840).
Step 2: O-Acetyl-L-serine + Hydrogen sulfide <=> L-Cysteine. O-Acetyl-L-serine + Hydrogen sulfide <=> L-Cysteine + Acetate (R00897, EC 2.5.1.47). Catalysed by cysteine synthase: cysK (CDG61_08660).

## Further reactions
3-Oxo-OPC8-CoA <=> OPC6-CoA. OPC6-CoA + Acetyl-CoA <=> CoA + 3-Oxo-OPC8-CoA (R07891, EC 2.3.1.16). Catalysed by acetyl-CoA acyltransferase: fadA (CDG61_15890).
3-Oxo-OPC6-CoA <=> OPC4-CoA. OPC4-CoA + Acetyl-CoA <=> CoA + 3-Oxo-OPC6-CoA (R07895, EC 2.3.1.16). Catalysed by acetyl-CoA acyltransferase: fadA.
3-Oxo-OPC4-CoA <=> (+)-7-Isojasmonic acid CoA. (+)-7-Isojasmonic acid CoA + Acetyl-CoA <=> CoA + 3-Oxo-OPC4-CoA (R07899, EC 2.3.1.16). Catalysed by acetyl-CoA acyltransferase: fadA.
Acetyl-CoA <=> Acetoacetyl-CoA. 2 Acetyl-CoA <=> CoA + Acetoacetyl-CoA (R00238, EC 2.3.1.16). Catalysed by acetyl-CoA acyltransferase: fadA.
Pyruvate <=> (S)-2-Acetolactate. (S)-2-Acetolactate + CO2 <=> 2 Pyruvate (R00226, EC 2.2.1.6). Catalysed by acetolactate synthase I/II/III large subunit: CDG61_03290; acetolactate synthase I/III small subunit: CDG61_03295.
2-Oxobutanoate <=> (S)-2-Aceto-2-hydroxybutanoate. Pyruvate + 2-Oxobutanoate <=> (S)-2-Aceto-2-hydroxybutanoate + CO2 (R08648, EC 2.2.1.6). Catalysed by acetolactate synthase I/II/III large subunit: CDG61_03290; acetolactate synthase I/III small subunit: CDG61_03295.
N-(5'-Phospho-D-1'-ribulosylformimino)-5-amino-1-(5''-phospho-D-ribosyl)-4-imidazolecarboxamide <=> D-erythro-1-(Imidazol-4-yl)glycerol 3-phosphate. N-(5'-Phospho-D-1'-ribulosylformimino)-5-amino-1-(5''-phospho-D-ribosyl)-4-imidazolecarboxamide + L-Glutamine <=> D-erythro-1-(Imidazol-4-yl)glycerol 3-phosphate + 1-(5'-Phosphoribosyl)-5-amino-4-imidazolecarboxamide + L-Glutamate (R04558, EC 4.3.2.10). Catalysed by imidazole glycerol-phosphate synthase subunit HisF: hisF (CDG61_01580); imidazole glycerol-phosphate synthase subunit HisH: hisH (CDG61_01615).
L-Histidinol <=> L-Histidinal. L-Histidinol + NAD+ <=> L-Histidinal + NADH + H+ (R03012, EC 1.1.1.23). Catalysed by histidinol dehydrogenase: hisD (CDG61_14030).
L-Histidinal <=> L-Histidine. L-Histidinal + H2O + NAD+ <=> L-Histidine + NADH + H+ (R01163, EC 1.1.1.23). Catalysed by histidinol dehydrogenase: hisD.
Glycine <=> Ammonia. Glycine + Tetrahydrofolate + NAD+ <=> 5,10-Methylenetetrahydrofolate + Ammonia + CO2 + NADH + H+ (R01221, EC 1.4.1.27). Catalysed by dihydrolipoyl dehydrogenase: lpdA (CDG61_05160); glycine cleavage system H protein: gcvH (CDG61_08605).
GTP <=> 2,5-Diamino-6-(5-phospho-D-ribosylamino)pyrimidin-4(3H)-one. GTP + 4 H2O <=> Formate + 2,5-Diamino-6-(5-phospho-D-ribosylamino)pyrimidin-4(3H)-one + 2 Orthophosphate (R00425, EC 3.5.4.25). Catalysed by GTP cyclohydrolase II: ribA (CDG61_02360); 3,4-dihydroxy 2-butanone 4-phosphate synthase / GTP cyclohydrolase II: ribB (CDG61_16880).
D-Ribulose 5-phosphate <=> L-3,4-Dihydroxybutan-2-one 4-phosphate. D-Ribulose 5-phosphate <=> L-3,4-Dihydroxybutan-2-one 4-phosphate + Formate (R07281, EC 4.1.99.12). Catalysed by 3,4-dihydroxy 2-butanone 4-phosphate synthase: ribB (CDG61_04935); 3,4-dihydroxy 2-butanone 4-phosphate synthase / GTP cyclohydrolase II: ribB.
2-Polyprenyl-6-hydroxyphenol <=> 2-Polyprenyl-6-methoxyphenol. 2-Polyprenyl-6-hydroxyphenol + S-Adenosyl-L-methionine <=> 2-Polyprenyl-6-methoxyphenol + S-Adenosyl-L-homocysteine (R08769, EC 2.1.1.222). Catalysed by 2-polyprenyl-6-hydroxyphenyl methylase / 3-demethylubiquinone-9 3-methyltransferase: ubiG (CDG61_17075).
3-Demethylubiquinol <=> Ubiquinol. S-Adenosyl-L-methionine + 3-Demethylubiquinol <=> S-Adenosyl-L-homocysteine + Ubiquinol (R12657, EC 2.1.1.64). Catalysed by 2-polyprenyl-6-hydroxyphenyl methylase / 3-demethylubiquinone-9 3-methyltransferase: ubiG.
Anthraniloyl-CoA <=> 2-Methylquinolin-4-ol. Anthraniloyl-CoA + 2 Malonyl-CoA <=> 2-Methylquinolin-4-ol + 3 CO2 + 3 CoA (R12049, EC 2.3.1.-). Catalysed by acyl carrier protein: CDG61_04525.
4-Phospho-L-aspartate <=> L-Aspartate 4-semialdehyde. L-Aspartate 4-semialdehyde + Orthophosphate + NADP+ <=> 4-Phospho-L-aspartate + NADPH + H+ (R02291, EC 1.2.1.11). Catalysed by aspartate-semialdehyde dehydrogenase: asd (CDG61_15045).
LL-2,6-Diaminoheptanedioate <=> meso-2,6-Diaminoheptanedioate (R02735, EC 5.1.1.7). Catalysed by diaminopimelate epimerase: CDG61_06095.
meso-2,6-Diaminoheptanedioate <=> L-Lysine. meso-2,6-Diaminoheptanedioate <=> L-Lysine + CO2 (R00451, EC 4.1.1.20). Catalysed by diaminopimelate decarboxylase: lysA (CDG61_06090).
2-Dehydro-3-deoxy-D-arabino-heptonate 7-phosphate <=> 3-Dehydroquinate. 2-Dehydro-3-deoxy-D-arabino-heptonate 7-phosphate <=> 3-Dehydroquinate + Orthophosphate (R03083, EC 4.2.3.4). Catalysed by 3-dehydroquinate synthase: CDG61_01850.
3-Dehydroquinate <=> 3-Dehydroshikimate. 3-Dehydroquinate <=> 3-Dehydroshikimate + H2O (R03084, EC 4.2.1.10). Catalysed by 3-dehydroquinate dehydratase II: aroQ (CDG61_09060).
Shikimate <=> Shikimate 3-phosphate. ATP + Shikimate <=> ADP + Shikimate 3-phosphate (R02412, EC 2.7.1.71). Catalysed by shikimate kinase: aroK (CDG61_01845).
Acetyl-CoA + Oxaloacetate <=> Citrate. Citrate + CoA <=> Acetyl-CoA + H2O + Oxaloacetate (R00351, EC 2.3.3.1). Catalysed by citrate synthase: gltA (CDG61_05125).
Carbamoyl phosphate <=> L-Citrulline. Carbamoyl phosphate + L-Ornithine <=> Orthophosphate + L-Citrulline (R01398, EC 2.1.3.3). Catalysed by ornithine carbamoyltransferase: argF (CDG61_08080).
N-(L-Arginino)succinate <=> L-Arginine. N-(L-Arginino)succinate <=> Fumarate + L-Arginine (R01086, EC 4.3.2.1). Catalysed by argininosuccinate lyase: argH (CDG61_16135).
3-Methyl-2-oxobutanoic acid <=> 2-Dehydropantoate. 5,10-Methylenetetrahydrofolate + 3-Methyl-2-oxobutanoic acid + H2O <=> Tetrahydrofolate + 2-Dehydropantoate (R01226, EC 2.1.2.11). Catalysed by 3-methyl-2-oxobutanoate hydroxymethyltransferase: panB (CDG61_03400).
L-Homoserine <=> O-Phospho-L-homoserine. ATP + L-Homoserine <=> ADP + O-Phospho-L-homoserine (R01771, EC 2.7.1.39). Catalysed by phosphoserine / homoserine phosphotransferase: thrH (CDG61_13115).
Acetyl-CoA <=> Malonyl-CoA. ATP + Acetyl-CoA + HCO3- <=> ADP + Orthophosphate + Malonyl-CoA (R00742, EC 6.4.1.2). Catalysed by acetyl-CoA carboxylase, biotin carboxylase subunit: accC (CDG61_09070).
Propanoyl-CoA + Acetyl-CoA <=> 2-Methylacetoacetyl-CoA. Propanoyl-CoA + Acetyl-CoA <=> CoA + 2-Methylacetoacetyl-CoA (R00927, EC 2.3.1.16). Catalysed by acetyl-CoA acyltransferase: fadA.
Pyruvate <=> Acetyl-CoA. Pyruvate + CoA + NAD+ <=> Acetyl-CoA + CO2 + NADH + H+ (R00209, EC 1.2.1.104). Catalysed by pyruvate dehydrogenase E1 component: aceE (CDG61_01160); dihydrolipoyl dehydrogenase: lpdA.
Dimethylallyl diphosphate <=> tRNA containing 6-isopentenyladenosine. Dimethylallyl diphosphate + tRNA adenine <=> Diphosphate + tRNA containing 6-isopentenyladenosine (R01122, EC 2.5.1.75). Catalysed by tRNA dimethylallyltransferase: miaA (CDG61_10030).
2-Oxoglutarate <=> Succinyl-CoA. 2-Oxoglutarate + CoA + NAD+ <=> Succinyl-CoA + CO2 + NADH + H+ (R08549, EC 1.2.1.105). Catalysed by 2-oxoglutarate dehydrogenase E1 component: CDG61_05150; dihydrolipoyl dehydrogenase: lpdA.
N-Acetyl-L-glutamate <=> N-Acetyl-L-glutamate 5-phosphate. ATP + N-Acetyl-L-glutamate <=> ADP + N-Acetyl-L-glutamate 5-phosphate (R02649, EC 2.7.2.8). Catalysed by acetylglutamate kinase: argB (CDG61_04165).
3-Phospho-D-glycerate <=> 3-Phospho-D-glyceroyl phosphate. ATP + 3-Phospho-D-glycerate <=> ADP + 3-Phospho-D-glyceroyl phosphate (R01512, EC 2.7.2.3). Catalysed by phosphoglycerate kinase: pgk (CDG61_07550).
L-Serine <=> Pyruvate. L-Serine <=> Pyruvate + Ammonia (R00220, EC 4.3.1.19). Catalysed by threonine dehydratase: ilvA (CDG61_08025).
L-Serine <=> O-Phospho-L-serine. O-Phospho-L-serine + H2O <=> L-Serine + Orthophosphate (R00582, EC 3.1.3.3). Catalysed by phosphoserine phosphatase: serB (CDG61_00825); phosphoserine / homoserine phosphotransferase: thrH.
O-Phospho-L-serine <=> 3-Phosphonooxypyruvate. O-Phospho-L-serine + 2-Oxoglutarate <=> 3-Phosphonooxypyruvate + L-Glutamate (R04173, EC 2.6.1.52). Catalysed by phosphoserine aminotransferase: CDG61_06160.
2-(2'-Methylthio)ethylmalic acid <=> 3-(2'-Methylthio)ethylmalic acid (R08620, EC 4.2.1.170). Catalysed by 3-isopropylmalate/(R)-2-methylmalate dehydratase large subunit: leuC.
sn-Glycerol 3-phosphate <=> 1-Acyl-sn-glycerol 3-phosphate. sn-Glycerol 3-phosphate + Acyl-CoA <=> 1-Acyl-sn-glycerol 3-phosphate + CoA (R00851, EC 2.3.1.15). Catalysed by glycerol-3-phosphate O-acyltransferase: plsB (CDG61_02450).
D-Glyceraldehyde 3-phosphate <=> 3-Phospho-D-glyceroyl phosphate. D-Glyceraldehyde 3-phosphate + Orthophosphate + NAD+ <=> 3-Phospho-D-glyceroyl phosphate + NADH + H+ (R01061, EC 1.2.1.12). Catalysed by glyceraldehyde 3-phosphate dehydrogenase (phosphorylating): CDG61_06670.
D-Glyceraldehyde 3-phosphate + D-Fructose 6-phosphate <=> D-Erythrose 4-phosphate + D-Xylulose 5-phosphate. D-Fructose 6-phosphate + D-Glyceraldehyde 3-phosphate <=> D-Erythrose 4-phosphate + D-Xylulose 5-phosphate (R01067, EC 2.2.1.1). Catalysed by transketolase: tkt (CDG61_10195).
D-Glyceraldehyde 3-phosphate + Sedoheptulose 7-phosphate <=> D-Xylulose 5-phosphate + D-Ribose 5-phosphate. Sedoheptulose 7-phosphate + D-Glyceraldehyde 3-phosphate <=> D-Ribose 5-phosphate + D-Xylulose 5-phosphate (R01641, EC 2.2.1.1). Catalysed by transketolase: tkt.
D-Ribose 5-phosphate <=> D-Ribulose 5-phosphate (R01056, EC 5.3.1.6). Catalysed by ribose 5-phosphate isomerase A: rpiA (CDG61_08030).
D-Fructose 6-phosphate <=> D-Fructose 1,6-bisphosphate. D-Fructose 1,6-bisphosphate + H2O <=> D-Fructose 6-phosphate + Orthophosphate (R00762, EC 3.1.3.11). Catalysed by fructose-1,6-bisphosphatase I: CDG61_06265.
2-Oxoadipate <=> Glutaryl-CoA. 2-Oxoadipate + CoA + NAD+ <=> Glutaryl-CoA + CO2 + NADH + H+ (R01933, EC 1.2.1.-). Catalysed by dihydrolipoyl dehydrogenase: lpdA.
(S)-Malate <=> Fumarate. (S)-Malate <=> Fumarate + H2O (R01082, EC 4.2.1.2). Catalysed by fumarate hydratase, class II: fumC (CDG61_08425).
Succinate <=> Fumarate. Quinone + Succinate <=> Hydroquinone + Fumarate (R02164, EC 1.3.5.1). Catalysed by succinate dehydrogenase iron-sulfur subunit: CDG61_05145; succinate dehydrogenase membrane anchor subunit: sdhD (CDG61_05135).
L-Threonine <=> 2-Oxobutanoate. L-Threonine <=> 2-Oxobutanoate + Ammonia (R00996, EC 4.3.1.19). Catalysed by threonine dehydratase: ilvA.
Aminofructose 6-phosphate <=> Iminoerythrose 4-phosphate. Aminofructose 6-phosphate + D-Ribose 5-phosphate <=> Iminoerythrose 4-phosphate + Sedoheptulose 7-phosphate (R06590, EC 2.2.1.1). Catalysed by transketolase: tkt.
IMP <=> 1-(5'-Phosphoribosyl)-5-formamido-4-imidazolecarboxamide. IMP + H2O <=> 1-(5'-Phosphoribosyl)-5-formamido-4-imidazolecarboxamide (R01127, EC 3.5.4.10). Catalysed by phosphoribosylaminoimidazolecarboxamide formyltransferase / IMP cyclohydrolase: purH (CDG61_10790).
Xanthosine 5'-phosphate <=> Xanthine. Xanthosine 5'-phosphate + Diphosphate <=> Xanthine + 5-Phospho-alpha-D-ribose 1-diphosphate (R02142, EC 2.4.2.8). Catalysed by hypoxanthine phosphoribosyltransferase: hpt (CDG61_17360).
Sulfate <=> Adenylyl sulfate. ATP + Sulfate <=> Diphosphate + Adenylyl sulfate (R00529, EC 2.7.7.4). Catalysed by sulfate adenylyltransferase subunit 1: cysN (CDG61_12365); sulfate adenylyltransferase subunit 2: cysD (CDG61_12370).
(S)-3-Hydroxybutanoyl-CoA <=> Acetoacetyl-CoA. (S)-3-Hydroxybutanoyl-CoA + NAD+ <=> Acetoacetyl-CoA + NADH + H+ (R01975, EC 1.1.1.35). Catalysed by 3-hydroxyacyl-CoA dehydrogenase / enoyl-CoA hydratase / 3-hydroxybutyryl-CoA epimerase / enoyl-CoA isomerase: fadB (CDG61_15885).
(S)-3-Hydroxybutanoyl-CoA <=> Crotonoyl-CoA. (S)-3-Hydroxybutanoyl-CoA <=> Crotonoyl-CoA + H2O (R03026, EC 4.2.1.17). Catalysed by 3-hydroxyacyl-CoA dehydrogenase / enoyl-CoA hydratase / 3-hydroxybutyryl-CoA epimerase / enoyl-CoA isomerase: fadB.
1-(5'-Phosphoribosyl)-5-amino-4-imidazolecarboxamide <=> 1-(5'-Phosphoribosyl)-5-formamido-4-imidazolecarboxamide. 10-Formyltetrahydrofolate + 1-(5'-Phosphoribosyl)-5-amino-4-imidazolecarboxamide <=> Tetrahydrofolate + 1-(5'-Phosphoribosyl)-5-formamido-4-imidazolecarboxamide (R04560, EC 2.1.2.3). Catalysed by phosphoribosylaminoimidazolecarboxamide formyltransferase / IMP cyclohydrolase: purH.
(2S,3S)-3-Hydroxy-2-methylbutanoyl-CoA <=> 2-Methylacetoacetyl-CoA. (2S,3S)-3-Hydroxy-2-methylbutanoyl-CoA + NAD+ <=> 2-Methylacetoacetyl-CoA + NADH + H+ (R04203, EC 1.1.1.35). Catalysed by 3-hydroxyacyl-CoA dehydrogenase / enoyl-CoA hydratase / 3-hydroxybutyryl-CoA epimerase / enoyl-CoA isomerase: fadB.
(2S,3S)-3-Hydroxy-2-methylbutanoyl-CoA <=> 2-Methylbut-2-enoyl-CoA. (2S,3S)-3-Hydroxy-2-methylbutanoyl-CoA <=> 2-Methylbut-2-enoyl-CoA + H2O (R04204, EC 4.2.1.17). Catalysed by 3-hydroxyacyl-CoA dehydrogenase / enoyl-CoA hydratase / 3-hydroxybutyryl-CoA epimerase / enoyl-CoA isomerase: fadB.
2-Octaprenyl-3-methyl-5-hydroxy-6-methoxy-1,4-benzoquinone <=> Ubiquinone-8. 2-Octaprenyl-3-methyl-5-hydroxy-6-methoxy-1,4-benzoquinone + S-Adenosyl-L-methionine <=> Ubiquinone-8 + S-Adenosyl-L-homocysteine (R05614, EC 2.1.1.64). Catalysed by 2-polyprenyl-6-hydroxyphenyl methylase / 3-demethylubiquinone-9 3-methyltransferase: ubiG.
UDP-glucose <=> D-Glucose 1-phosphate. UTP + D-Glucose 1-phosphate <=> Diphosphate + UDP-glucose (R00289, EC 2.7.7.9). Catalysed by UTP--glucose-1-phosphate uridylyltransferase: galU (CDG61_16930).
Enzyme N6-(dihydrolipoyl)lysine + NAD+ <=> Enzyme N6-(lipoyl)lysine + NADH + H+ (R07618, EC 1.8.1.4). Catalysed by dihydrolipoyl dehydrogenase: lpdA.

## Other genes on the map
hemJ (CDG61_04045): protoporphyrinogen IX oxidase [K08973; EC 1.3.99.-]

Name of this pathway: Biosynthesis of secondary metabolites - Acinetobacter sp. WCHAc010052
KEGG pathway acwc01110
Class: Pathway map

## Modules complete in this genome
Valine/isoleucine biosynthesis, pyruvate => valine / 2-oxobutanoate => isoleucine (M00019)
Cysteine biosynthesis, serine => cysteine (M00021)
Glyoxylate cycle (M00012)
Leucine biosynthesis, 2-oxoisovalerate => 2-oxoisocaproate (M00432)
